Glycerolipid metabolism - Paenibacillus sp. YPG26
KEGG pathway payg00561
Organism: Paenibacillus sp. YPG26 (Prokaryotes > Bacteria > Bacilli > Paenibacillus)
The steps and any description are KEGG's general ones. This genome's genes are matched to them by orthology.
Only part of this genome's gene assignments is listed here.
Class: Metabolism > Lipid metabolism

[Reactions]
  Glycerol => sn-Glycerol 3-phosphate. ATP + Glycerol <=> ADP + sn-Glycerol 3-phosphate (R00847, EC 2.7.1.30). Catalysed by glycerol kinase: glpK (LDO05_18635).
  Digalactosyl-diacylglycerol => 1,2-Diacyl-3-beta-D-galactosyl-sn-glycerol. Digalactosyl-diacylglycerol + H2O <=> 1,2-Diacyl-3-beta-D-galactosyl-sn-glycerol + D-Galactose (R04470, EC 3.2.1.22). Catalysed by alpha-galactosidase: LDO05_01425.
  Acyl-[acyl-carrier protein] => Acyl phosphate. Acyl-[acyl-carrier protein] + Orthophosphate <=> Acyl phosphate + Acyl-carrier protein (R12240, EC 2.3.1.274). Catalysed by phosphate acyltransferase: plsX (LDO05_12410).
